Phosphatidylcholine Biosynthesis PC(22:4(7Z,10Z,13Z,16Z)/22:0) (SMP0166694, PW168363)

Organism: Rattus norvegicus
Category: Metabolite Pathway / Metabolic
Propagated by homology from PW015773

Description
Phosphatidylcholines (PC) are a class of phospholipids that incorporate a phosphocholine headgroup into a diacylglycerol backbone. They are the most abundant phospholipid in eukaryotic cell membranes and has both structural and signalling roles. In eukaryotes, there exist two phosphatidylcholine biosynthesis pathways: the Kennedy pathway and the methylation pathway. The Kennedy pathway begins with the direct phosphorylation of free choline into phosphocholine followed by conversion into CDP-choline and subsequently phosphatidylcholine. It is the major synthesis route in animals. The methylation pathway involves the 3 successive methylations of phosphatidylethanolamine to form phosphatidylcholine. The first reaction of the Kennedy pathway involves the cytosol-localized enzyme choline/ethanolamine kinase catalyzing the conversion of choline into phosphocholine. Second, choline-phosphate cytidylyltransferase, localized to the endoplasmic reticulum membrane, catalyzes the conversion of phosphocholine to CDP-choline. Last, choline/ethanolaminephosphotransferase catalyzes phosphatidylcholine biosynthesis from CDP-choline. It requires either magnesium or manganese ions as cofactors. A parallel Kennedy pathway forms phosphatidylethanolamine from ethanolamine - the only difference being a different enzyme, ethanolamine-phosphate cytidylyltransferase, catalyzing the second step. Phosphatidylethanolamine is also synthesized from phosphatidylserine in the mitochondrial membrane by phosphatidylserine decarboxylase. Phosphatidylethanolamine funnels into the methylation pathway in which phosphatidylethanolamine N-methyltransferase (PEMT) then catalyzes three sequential N-methylation steps to convert phosphatidylethanolamine to phosphatidylcholine. PEMT uses S-adenosyl-L-methionine as a methyl donor.

Reactions among these elements
1. Ethanolamine + Adenosine triphosphate => O-Phosphoethanolamine + Adenosine diphosphate + Hydrogen Ion; catalysed by Choline/ethanolamine kinase (Chka)
2. Cytidine triphosphate + O-Phosphoethanolamine => Pyrophosphate + CDP-ethanolamine; catalysed by Ethanolamine-phosphate cytidylyltransferase (Pcyt2)
3. CDP-ethanolamine + DG(22:4(7Z,10Z,13Z,16Z)/22:0/0:0) => Cytidine monophosphate + PE(22:4(7Z,10Z,13Z,16Z)/22:0); catalysed by Choline/ethanolaminephosphotransferase
4. S-Adenosylmethionine + PE(22:4(7Z,10Z,13Z,16Z)/22:0) => S-Adenosylhomocysteine + PE-NMe(22:4(7Z,10Z,13Z,16Z)/22:0); catalysed by Phosphatidylethanolamine N-methyltransferase
5. PE-NMe(22:4(7Z,10Z,13Z,16Z)/22:0) + S-Adenosylmethionine => PE-NMe2(22:4(7Z,10Z,13Z,16Z)/22:0) + S-Adenosylhomocysteine; catalysed by Phosphatidylethanolamine N-methyltransferase
6. S-Adenosylmethionine + PE-NMe2(22:4(7Z,10Z,13Z,16Z)/22:0) => S-Adenosylhomocysteine + PC(22:4(7Z,10Z,13Z,16Z)/22:0); catalysed by Phosphatidylethanolamine N-methyltransferase
7. Choline + Adenosine triphosphate => Phosphorylcholine + Adenosine diphosphate; catalysed by Choline/ethanolamine kinase (Chka)
8. Phosphorylcholine + Cytidine triphosphate + Hydrogen Ion => CDP-Choline + Pyrophosphate; catalysed by Choline-phosphate cytidylyltransferase (Pcyt1a)
9. CDP-Choline + DG(22:4(7Z,10Z,13Z,16Z)/22:0/0:0) => Cytidine monophosphate + Hydrogen Ion + PC(22:4(7Z,10Z,13Z,16Z)/22:0); catalysed by Choline/ethanolaminephosphotransferase
10. Phosphorylcholine => CDP-Choline; catalysed by Choline-phosphate cytidylyltransferase A (Pcyt2)
11. PS(22:4(7Z,10Z,13Z,16Z)/22:0) => PE(22:4(7Z,10Z,13Z,16Z)/22:0) + Carbon dioxide; catalysed by Phosphatidylserine decarboxylase

Proteins
Ethanolamine-phosphate cytidylyltransferase (Pcyt2, Q6AZ30); Ethanolamine-phosphate cytidylyltransferase (Pcyt2, O88637); Phosphatidylethanolamine N-methyltransferase (Pemt, Q08388); Phosphatidylethanolamine N-methyltransferase (Pemt, Q5BK89); Choline-phosphate cytidylyltransferase; Choline/ethanolamine kinase; Choline/EthanolaminePhosphoTransferase

Genes in the diagram
Pcyt1b, Etnk2, Selenoi, Pisd

Metabolites
Adenosine diphosphate; Adenosine triphosphate; Carbon dioxide; CDP-Choline; CDP-ethanolamine; Choline; Cytidine monophosphate; Cytidine triphosphate; DG(22:4(7Z,10Z,13Z,16Z)/22:0/0:0); Ethanolamine; Hydrogen Ion; O-Phosphoethanolamine; PC(22:4(7Z,10Z,13Z,16Z)/22:0); PE(22:4(7Z,10Z,13Z,16Z)/22:0); PE-NMe(22:4(7Z,10Z,13Z,16Z)/22:0); PE-NMe2(22:4(7Z,10Z,13Z,16Z)/22:0); Phosphorylcholine; PS(22:4(7Z,10Z,13Z,16Z)/22:0); Pyrophosphate; S-Adenosylhomocysteine; S-Adenosylmethionine

References
PMID 10493918, PMID 15489334, PMID 22673903, PMID 15057822, PMID 15632090